glucosinolate biosynthesis from dihomomethionine in an organism or community that the file does not name
Subsystem of bsubtilis (hollowjellyfish0405/GEM-Analysis-gapseq-AlphaGEM-Zebrafish), a genome-scale metabolic model of an organism or community that the file does not name. It holds 7 reactions and 4 genes.

reaction | equation | compartment | EC | gene rule | PMID
rxn00566_c0: L-Cysteine hydrogen-sulfide-lyase (deaminating; pyruvate-forming) | H2O + L-Cysteine => H+ + Pyruvate + NH3 + H2S | cytosol | 4.4.1.1, 4.2.1.15 | sp_O05394_O05394 or sp_O31631_O31631 or sp_O31632_O31632 or sp_Q08432_Q08432 | -
rxn01735_c0: L-Cystine L-Cysteine-lyase (deaminating) | H2O + L-Cystine <=> Pyruvate + NH3 + Thiocysteine | cytosol | 4.4.1.1, 4.2.1.15 | sp_O05394_O05394 or sp_O31631_O31631 or sp_O31632_O31632 or sp_Q08432_Q08432 | -
rxn00950_c0: Cystathionine L-homocysteine-lyase (deaminating) | H2O + Cystathionine => Pyruvate + NH3 + Homocysteine | cytosol | 4.4.1.13, 4.4.1.6, 4.4.1.8 | sp_O05394_O05394 or sp_O31631_O31631 or sp_O31632_O31632 or sp_Q08432_Q08432 | -
rxn03379_c0: Selenocystathionine L-homocysteine-lyase (deaminating) | H2O + Selenocystathionine => Pyruvate + NH3 + Selenohomocysteine | cytosol | 4.4.1.13, 4.4.1.6, 4.4.1.8 | sp_O05394_O05394 or sp_O31631_O31631 or sp_O31632_O31632 or sp_Q08432_Q08432 | -
rxn06282_c0: S-Alkyl-L-cysteine alkylthiol-lyase (deaminating) | H2O + H+ + S-Alkyl-L-cysteine => Pyruvate + NH3 + Alkyl thiol | cytosol | 4.4.1.13, 4.4.1.6, 4.4.1.8 | sp_O05394_O05394 or sp_O31631_O31631 or sp_O31632_O31632 or sp_Q08432_Q08432 | -
rxn06404_c0: RS-CH2-CH(NH3+)COO- thiol-lyase (deaminating) | H2O + H+ + S-Aryl-L-cysteine => Pyruvate + NH3 + RSH | cytosol | 4.4.1.13, 4.4.1.6, 4.4.1.8 | sp_O05394_O05394 or sp_O31631_O31631 or sp_O31632_O31632 or sp_Q08432_Q08432 | -
rxn15166_c0: L-cystathionine L-homocysteine-lyase (deaminating; pyruvate-forming) | H2O + (2R)-2-azaniumyl-4-{[(2R)-2-azaniumyl-2-carboxylatoethyl]sulfanyl}butanoate => Pyruvate + NH3 + Homocysteine | cytosol | 4.4.1.13, 4.4.1.6, 4.4.1.8 | sp_O05394_O05394 or sp_O31631_O31631 or sp_O31632_O31632 or sp_Q08432_Q08432 | -

Genes: sp_O05394_O05394, sp_O31631_O31631, sp_O31632_O31632, sp_Q08432_Q08432